One subsystem of AGORA2 Cutibacterium acnes HL007PA1, a genome-scale metabolic model of Cutibacterium acnes HL007PA1, version 2.01: 21 reactions and 27 genes.

- Aminoacetaldehyde + Water + Nicotinamide adenine dinucleotide ⇌ Glycine + 2 proton + Nicotinamide adenine dinucleotide - reduced in the cytosol. aldehyde dehydrogenase (aminoacetaldehyde, nad[c]) (EC 1.2.1.3), encoded by WP_002516030.1.
- (R)-Acetoin ⇌ (S)-Acetoin in the cytosol. (R)-Acetoin racemase, encoded by HMPREF9616_RS01905 or WP_002516775.1.
- Carbon dioxide + Nicotinamide adenine dinucleotide - reduced + Succinyl-CoA → 2-Oxoglutarate + Coenzyme A + Nicotinamide adenine dinucleotide in the cytosol. 2-Oxogluterate synthase (EC 1.2.4.2, 1.8.1.4, 2.3.1.61), encoded by HMPREF9616_RS01600 or HMPREF9616_RS01600.
- D-Glyceraldehyde + proton + Nicotinamide adenine dinucleotide - reduced ⇌ Glycerol + Nicotinamide adenine dinucleotide in the cytosol. alcohol dehydrogenase (glycerol) (EC 1.1.1.1), encoded by HMPREF9616_RS07800 or HMPREF9616_RS08095 or WP_002520084.1 or WP_002520445.1 or HMPREF9616_RS02520 or HMPREF9616_RS10700.
- glycerone + Phosphoenolpyruvate → Dihydroxyacetone phosphate + Pyruvate in the cytosol. Dihydroxyacetone phosphotransferase (EC 2.7.1.121), encoded by HMPREF9616_RS05420 or HMPREF9616_RS05420 or HMPREF9616_RS05425 or HMPREF9616_RS05430.
- D-lactate + Nicotinamide adenine dinucleotide ⇌ proton + Nicotinamide adenine dinucleotide - reduced + Pyruvate in the cytosol. D-Lactate Dehydrogenase (EC 1.1.1.28), encoded by HMPREF9616_RS08105 or HMPREF9616_RS08105.
- Coenzyme A + Pyruvate → Acetyl-CoA + Formate in the cytosol. pyruvate formate lyase (EC 2.3.1.54), no gene assigned.
- Acetaldehyde + Coenzyme A + Nicotinamide adenine dinucleotide ⇌ Acetyl-CoA + proton + Nicotinamide adenine dinucleotide - reduced in the cytosol. acetaldehyde dehydrogenase (acetylating) (EC 1.2.1.10), no gene assigned.
- Acetyl-CoA + Carboxybiotin-carboxyl-carrier protein → Holocarboxylase (biotin covalent bound to Lys residue of apoC) + Malonyl-CoA in the cytosol. Acetyl-CoA:carbon-dioxide ligase (ADP-forming) (EC 6.4.1.2), encoded by HMPREF9616_RS00035 and HMPREF9616_RS00035.
- Acetyl-CoA + Carbon dioxide + Reduced ferredoxin ⇌ Coenzyme A + Oxidized ferredoxin + proton + Pyruvate in the cytosol. Pyruvate-flavodoxin oxidoreductase (EC 1.2.7.-) (EC 1.2.7.1), encoded by HMPREF9616_RS09875.
- Water + Pyruvate + Ubiquinone-8 → Acetate + Carbon dioxide + Ubiquinol-8 in the cytosol. pyruvate oxidase (EC 1.2.2.2), encoded by HMPREF9616_RS06120.
- Acetate + ATP ⇌ Acetyl phosphate + ADP in the cytosol. acetate kinase (EC 2.7.2.1), no gene assigned.
- Acetyl-CoA + hydrogenphosphate ⇌ Acetyl phosphate + Coenzyme A in the cytosol. phosphotransacetylase (EC 2.3.1.8), no gene assigned.
- Acetate + Diphosphate → Acetyl phosphate + hydrogenphosphate in the cytosol. Pyrophosphate:acetate phosphotransferase, encoded by WP_002515151.1 or HMPREF9616_RS04835.
- proton + O2 + hydrogenphosphate + Pyruvate → Acetyl phosphate + Carbon dioxide + Hydrogen peroxide in the cytosol. pyruvate oxidase (EC 1.2.3.3), encoded by WP_002516994.1.
- 2 Ferricytochrome c + D-lactate → 2 Ferrocytochrome C + 2 proton + Pyruvate in the cytosol. D-Lactate dehydrogenase irreversible (EC 1.1.2.4, 1.1.2.5), encoded by HMPREF9616_RS08105.
- L-lactate → Acetaldehyde + Formate in the cytosol. S lactate acetaldehyde lyase formate forming, encoded by HMPREF9616_RS07750 or WP_002520053.1 or HMPREF9616_RS01820.
- D-lactate + Ubiquinone-8 → Pyruvate + Ubiquinol-8 in the cytosol. D-lactate dehydrogenase (EC 1.1.2.4), encoded by HMPREF9616_RS08105.
- 2 Ferricytochrome c + L-lactate → 2 Ferrocytochrome C + 2 proton + Pyruvate in the cytosol. L-Lactate dehydrogenase, irreversible, encoded by HMPREF9616_RS03445 or HMPREF9616_RS05400 or HMPREF9616_RS10750 or WP_002515491.1.
- L-lactate + Ubiquinone-8 → Pyruvate + Ubiquinol-8 in the cytosol. L-Lactate dehydrogenase (ubiquinone) (EC 1.1.2.3), encoded by HMPREF9616_RS03445 or HMPREF9616_RS05400 or HMPREF9616_RS10750 or WP_002515491.1.
- L-lactate + Menaquinone 8 → Menaquinol 8 + Pyruvate in the cytosol. L-Lactate dehydrogenase (menaquinone) (EC 1.1.2.3), encoded by HMPREF9616_RS03445 or HMPREF9616_RS05400 or HMPREF9616_RS10750 or WP_002515491.1.

Subsystem: Pyruvate metabolism